Lactobacillus plantarum strain P14 (Tjmoutinho/Lactobacillus): Alanine, aspartate and glutamate metabolism
Organism: Lactiplantibacillus plantarum
14 reactions and 20 genes.
The model file names no subsystems; reactions are grouped by the subsystem or pathway that their identifiers have in BiGG, VMH, KEGG or MetaCyc, so a group may be only a fragment of its pathway.

1. Succinate-semialdehyde:NADP+ oxidoreductase (rxn00509_c), EC 1.2.1.16, 1.2.1.79
   H2O + NADP + 4-Oxobutanoate → NADPH + Succinate + 2 H+  (cytosol)
   Genes: 1590_._351_._peg_._2127

2. N-Acetyl-L-aspartate amidohydrolase (rxn00345_c), EC 3.5.1.15
   H2O + N-Acetyl-L-aspartate ⇌ Acetate + L-Aspartate  (cytosol)
   Genes: 1590_._351_._peg_._2330

3. L-aspartate:L-glutamine amido-ligase (AMP-forming) (rxn00416_c), EC 6.3.5.4
   H2O + ATP + L-Aspartate + L-Glutamine → PPi + AMP + L-Glutamate + 2 H+ + L-Asparagine  (cytosol)
   Genes: 1590_._351_._peg_._2122 or 1590_._351_._peg_._2489

4. L-Glutamate:ammonia ligase (ADP-forming) (rxn00187_c), EC 6.3.1.2
   ATP + NH3 + L-Glutamate → ADP + Phosphate + L-Glutamine + H+  (cytosol)
   Genes: 1590_._351_._peg_._262

5. L-Glutamate:NADP+ oxidoreductase (deaminating) (rxn00184_c), EC 1.4.1.3, 1.4.1.4
   H2O + NADP + L-Glutamate ⇌ NADPH + NH3 + 2-Oxoglutarate + H+  (cytosol)
   Genes: 1590_._351_._peg_._2648

6. L-Aspartate:2-oxoglutarate aminotransferase (rxn00260_c), EC 2.6.1.1
   2-Oxoglutarate + L-Aspartate ⇌ L-Glutamate + Oxaloacetate  (cytosol)
   Genes: 1590_._351_._peg_._1011 or 1590_._351_._peg_._140 or 1590_._351_._peg_._142 or 1590_._351_._peg_._2276 or 1590_._351_._peg_._2277 or 1590_._351_._peg_._2806 or 1590_._351_._peg_._404

7. L-glutamate 1-carboxy-lyase (4-aminobutanoate-forming) (rxn00194_c), EC 4.1.1.15
   L-Glutamate + H+ → CO2 + GABA  (cytosol)
   Genes: 1590_._351_._peg_._1299

8. L-Asparagine amidohydrolase (rxn00342_c), EC 3.5.1.1, 3.5.1.38
   H2O + L-Asparagine → NH3 + L-Aspartate  (cytosol)
   Genes: 1590_._351_._peg_._2230

9. L-Aspartate:ammonia ligase (AMP-forming) (rxn00340_c), EC 6.3.1.1, 6.3.5.4
   ATP + NH3 + L-Aspartate → PPi + AMP + 2 H+ + L-Asparagine  (cytosol)
   Genes: 1590_._351_._peg_._2467

10. L-Citrulline:L-aspartate ligase (AMP-forming) (rxn01434_c), EC 6.3.4.5
   ATP + L-Aspartate + Citrulline ⇌ PPi + AMP + 2 H+ + L-Argininosuccinate  (cytosol)
   Genes: 1590_._351_._peg_._2716

11. 2-(Nomega-L-arginino)succinate arginine-lyase (fumarate-forming) (rxn00802_c), EC 4.3.2.1
   L-Argininosuccinate ⇌ L-Arginine + Fumarate  (cytosol)
   Genes: 1590_._351_._peg_._2717

12. L-Aspartate ammonia-lyase (rxn00347_c), EC 3.5.1.38, 4.3.1.1
   L-Aspartate ⇌ NH3 + Fumarate  (cytosol)
   Genes: 1590_._351_._peg_._1914

13. Succinate-semialdehyde:NAD+ oxidoreductase (rxn00508_c), EC 1.2.1.16, 1.2.1.24
   H2O + NAD + 4-Oxobutanoate → NADH + Succinate + 2 H+  (cytosol)
   Genes: 1590_._351_._peg_._2127

14. Carbon-dioxide:ammonia ligase (ADP-forming,carbamate-phosphorylating) (rxn00113_c), EC 6.3.4.16, 6.3.4.16-
   H2O + 2 ATP + CO2 + NH3 ⇌ 2 ADP + Phosphate + 3 H+ + Carbamoylphosphate  (cytosol)
   Genes: 1590_._351_._peg_._3285

Genes: 1590_._351_._peg_._2127, 1590_._351_._peg_._2122, 1590_._351_._peg_._2489, 1590_._351_._peg_._2717, 1590_._351_._peg_._2330, 1590_._351_._peg_._2467, 1590_._351_._peg_._262, 1590_._351_._peg_._3285, 1590_._351_._peg_._2648, 1590_._351_._peg_._1011, 1590_._351_._peg_._140, 1590_._351_._peg_._142, 1590_._351_._peg_._2276, 1590_._351_._peg_._2277, 1590_._351_._peg_._2806, 1590_._351_._peg_._404, 1590_._351_._peg_._1299, 1590_._351_._peg_._2716, 1590_._351_._peg_._2230, 1590_._351_._peg_._1914